Phosphonate and phosphinate metabolism in Companilactobacillus paralimentarius
Subsystem of Lactobacillus paralimentarius strain KACC 12383 (Tjmoutinho/Lactobacillus), a genome-scale metabolic model of Companilactobacillus paralimentarius. It holds 3 reactions and 3 genes.
The model file names no subsystems; reactions are grouped by the subsystem or pathway that their identifiers have in BiGG, VMH, KEGG or MetaCyc, so a group may be only a fragment of its pathway.

1. CTP:ethanolamine-phosphate cytidylyltransferase, EC 2.7.7.14
   CTP + Ciliatine <=> PPi + H+ + CMPciliatine  (cytosol)
   Genes: 83526_._5_._peg_._1179

2. (2-Aminoethyl)phosphonate:pyruvate aminotransferase, EC 2.6.1.37
   Pyruvate + Ciliatine <=> L-Alanine + Phosphonoacetaldehyde  (cytosol)
   Genes: 83526_._5_._peg_._555

3. 2-Phosphonoacetaldehyde phosphonohydrolase, EC 3.11.1.1
   H2O + Phosphonoacetaldehyde => Phosphate + H+ + Acetaldehyde  (cytosol)
   Genes: 83526_._5_._peg_._554